EMBL GEMs Terrisporobacter glycolicus ATCC 14880 DSM 1288, a genome-scale metabolic model of Terrisporobacter glycolicus ATCC 14880 DSM 1288: subsystems with one or two reactions
The model file names no subsystems; reactions are grouped by the subsystem or pathway that their identifiers have in BiGG, VMH, KEGG or MetaCyc, so a group may be only a fragment of its pathway.

- H+ [periplasm] + 3 Hydroxyphenylacetic acid [periplasm] -> H+ [cytosol] + 3 Hydroxyphenylacetic acid [cytosol]. HPA permease, encoded by WP_018591626.1.
- H+ + Nicotinamide adenine dinucleotide - reduced + O2 + 3 Hydroxyphenylacetic acid -> H2O + Nicotinamide adenine dinucleotide + 3-4-Dihydroxyphenylacetate in the cytosol. HPA monooxygenase (EC 1.14.14.9), no gene assigned.
Subsystem: Aromatic Acid Breakdown

- Coenzyme A + 3-Oxoadipyl-CoA -> Acetyl-CoA + Succinyl-CoA in the cytosol. 3-oxoadipyl-CoA thiolase (EC 2.3.1.174), no gene assigned.
Subsystem: Benzoate degradation

- 5-Carboxymethyl-2-hydroxymuconate -> 5-Carboxy-2-oxohept-3-enedioate in the cytosol. 5 carboxymethyl 2 hydroxymuconate delta isomerase (EC 5.3.3.10), no gene assigned.
Subsystem: Tyrosine metabolism

- Acetyl-CoA + Decanoyl CoA <-> 3-Oxododecanoyl-CoA + Coenzyme A in the cytosol. Acetyl CoA C acyltransferase  decanoyl CoA (EC 2.3.1.16), no gene assigned.
- Nicotinamide adenine dinucleotide + Decanoyl CoA <-> Trans-Dec-2-enoyl-CoA + H+ + Nicotinamide adenine dinucleotide - reduced in the cytosol. Acyl CoA dehydrogenase  decanoyl CoA (EC 1.1.1, 1.3.99.3), encoded by WP_018589532.1.
Subsystem: Lipids

- Crotonoyl-CoA + H+ + Nicotinamide adenine dinucleotide - reduced -> Butanoyl-CoA + Nicotinamide adenine dinucleotide in the cytosol. Acyl-CoA dehydrogenase (butanoyl-CoA) (EC 1.3.99.2), encoded by WP_018589532.1.
- H+ + Trans-Hex-2-enoyl-CoA + Nicotinamide adenine dinucleotide - reduced -> Hexanoyl-CoA (n-C6:0CoA) + Nicotinamide adenine dinucleotide in the cytosol. Acyl-CoA dehydrogenase (hexanoyl-CoA) (EC 1.3.1.44), encoded by WP_018589532.1.
Subsystem: Fatty Acid Degradation

- Acyl carrier protein + H2O -> Apoprotein + H+ + Pantetheine 4'-phosphate in the cytosol. [acyl-carrier-protein] phosphodiesterase (EC 3.1.4.14), encoded by WP_018591166.1.
Subsystem: Vitamins & Cofactor Biosynthesis

- AMP + Inorganic triphosphate <-> ADP + Diphosphate in the cytosol. Adenylate kinase (Inorganic triphosphate) (EC 2.7.4.3), encoded by WP_018590388.1.
Subsystem: Nucleotide Metabolism

- DAMP + DATP <-> 2 DADP in the cytosol. Adenylate kinase (d form), encoded by WP_018590388.1.
Subsystem: Nucleotides

- 5-amino-1-(5-phospho-D-ribosyl)imidazole + 2 H+ -> 4-Amino-5-hydroxymethyl-2-methylpyrimidine + Glycolaldehyde + Phosphate in the cytosol. 4 amino 5 hydroxymethyl 2 methylpyrimidine synthetase, encoded by WP_018589904.1.
- H2O + Thiamin -> 4-Amino-5-hydroxymethyl-2-methylpyrimidine + 4-Methyl-5-(2-hydroxyethyl)-thiazole + H+ in the cytosol. Thiaminase (EC 3.5.99.2), encoded by WP_018591086.1.
Subsystem: Thiamine metabolism

- 5-amino-1-(5-phospho-D-ribosyl)imidazole + CO2 <-> 5-amino-1-(5-phospho-D-ribosyl)imidazole-4-carboxylate + H+ in the cytosol. Phosphoribosylaminoimidazole carboxylase (EC 4.1.1.21), encoded by WP_018590030.1.
Subsystem: IMP Biosynthesis

- D-Glyceraldehyde + H+ + Nicotinamide adenine dinucleotide phosphate - reduced -> Glycerol + Nicotinamide adenine dinucleotide phosphate in the cytosol. Alcohol dehydrogenase  glycerol  NADP (EC 1.1.1.72), encoded by WP_033316569.1.
- ATP + Dihydroxyacetone -> ADP + Dihydroxyacetone phosphate + H+ in the cytosol. Dihydroxyacetone kinase (EC 2.7.1.29), encoded by WP_018591136.1.
Subsystem: Glycerolipid metabolism

- H+ + Nicotinamide adenine dinucleotide - reduced + Propanal <-> Nicotinamide adenine dinucleotide + 1-Propanol in the cytosol. Alcohol dehydrogenase Propanal (EC 1.1.1.202), encoded by WP_018590478.1.
- Coenzyme A + Nicotinamide adenine dinucleotide + Propanal <-> H+ + Nicotinamide adenine dinucleotide - reduced + Propanoyl-CoA in the cytosol. Methylmalonate-semialdehyde dehydrogenase (propanol) (EC 1.2.1.87), encoded by WP_018590479.1 or WP_027626995.1.
Subsystem: 1 2 Propanediol Catabolism

- H2O + Nicotinamide adenine dinucleotide + Indole 3 acetaldehyde -> 2 H+ + Nicotinamide adenine dinucleotide - reduced + Indole 3 acetate in the cytosol. Aldehyde dehydrogenase (indole-3-acetaldehyde, NAD) (EC 1.2.1.3), no gene assigned.
- 2-Oxoglutarate + L-Tryptophan <-> L-Glutamate + Indolepyruvate in the cytosol. Tryptophan transaminase (EC 2.6.1.27), encoded by WP_018590087.1 or WP_018590183.1 or WP_018591580.1 or WP_018592213.1 or WP_018592812.1.
Subsystem: Tryptophan metabolism

- H2O + Nicotinamide adenine dinucleotide + Aminoacetaldehyde -> Glycine + H+ + Nicotinamide adenine dinucleotide - reduced in the cytosol. Aldehyde dehydrogenase  aminoacetaldehyde  NAD, no gene assigned.
- L-Arabinose + H+ + Nicotinamide adenine dinucleotide phosphate - reduced <-> Nicotinamide adenine dinucleotide phosphate + L Arabinitol in the cytosol. Arabinose reductase (EC 1.1.1.2, 1.1.1.21), encoded by WP_018592185.1.
Subsystem: Carbohydrates and related molecules

- Chorismate + Ammonium -> Anthranilate + H+ + H2O + Pyruvate in the cytosol. Anthranilate synthase 2 (EC 4.1.3.27), encoded by WP_018591473.1 and WP_033316532.1.
Subsystem: Phenylalanine, tyrosine and tryptophan biosynthesis

- ATP [cytosol] + H2O [cytosol] + L-Arginine [extracellular space] -> ADP [cytosol] + L-Arginine [cytosol] + H+ [cytosol] + Phosphate [cytosol]. L-arginine transport via ABC system (EC 3.6.3.21), encoded by WP_018589931.1 and WP_018591764.1 and WP_018592086.1.
Subsystem: ATP-driven transport

- L-Arginine + H2O -> Ornithine + Urea in the cytosol. Arginase (EC 3.5.3.1), encoded by WP_018592702.1.
Subsystem: Urea cycle/amino group metabolism

- L-Aspartate + H+ -> L-Alanine + CO2 in the cytosol. Aspartate 4-decarboxylase (EC 4.1.1.12), encoded by WP_018590182.1.
- Pyruvate + L-Serine <-> L-Alanine + Hydroxypyruvate in the cytosol. Serine-pyruvate aminotransferase (EC 2.6.1.51), encoded by WP_018591260.1.
Subsystem: Alanine, aspartate and glutamate metabolism

- Betaine aldehyde + H2O + Nicotinamide adenine dinucleotide -> Glycine betaine + 2 H+ + Nicotinamide adenine dinucleotide - reduced in the cytosol. Betaine-aldehyde dehydrogenase (EC 1.2.1.8), no gene assigned.
- Glycine + H+ + Lipoylprotein -> CO2 + S Aminomethyldihydrolipoylprotein in the cytosol. Glycine-cleavage complex (EC 1.4.4.2), encoded by WP_018592065.1 and WP_018592071.1 and WP_018592351.1 and WP_018592352.1.
Subsystem: Glycine, serine and threonine metabolism

- H2O + Cellobiose -> 2 D-Glucose in the cytosol. Beta-glucosidase (EC 3.2.1.74), encoded by WP_018592272.1.
- H2O + Maltose -> 2 D-Glucose in the cytosol. Alpha glucosidase (EC 3.2.1.20), encoded by WP_018590917.1.
Subsystem: Starch and sucrose metabolism

- Dethiobiotin + 2 Sulfur -> Biotin + H+ + Hydrogen sulfide in the cytosol. Biotin synthase (EC 2.8.1.6), encoded by WP_018590637.1.
Subsystem: Coenzymes and prosthetic groups

- 2 H2O + Cellulose (n=6 repeating units) -> 3 Cellobiose in the cytosol. Celluase, no gene assigned.
Subsystem: Cellulose Metabolism

- Choline + Nicotinamide adenine dinucleotide -> Betaine aldehyde + H+ + Nicotinamide adenine dinucleotide - reduced in the cytosol. Choline dehydrogenase (EC 1.1.1.1), encoded by WP_018592523.1.
Subsystem: Other Amino Acid Metabolism

- Dihydroneopterin -> Glycolaldehyde + 2 Amino 4 hydroxy 6 hydroxymethyl 7 8 dihydropteridine in the cytosol. Dihydroneopterin aldolase, encoded by WP_018589303.1 or WP_018589304.1.
- 4-Aminobenzoate + 2 Amino 4 hydroxy 6 hydroxymethyl 7 8 dihydropteridine -> Dihydropteroate + H2O in the cytosol. Dihydropteroate synthase, encoded by WP_081617831.1.
Subsystem: Folate biosynthesis

- GTP + 3 H2O -> Formate + 2 H+ + Diphosphate + 2 5 Diamino 6 hydroxy 4 5 phosphoribosylamino pyrimidine in the cytosol. GTP cyclohydrolase II, encoded by WP_018590406.1.
- H+ + H2O + 2 5 Diamino 6 hydroxy 4 5 phosphoribosylamino pyrimidine -> 5-Amino-6-(5'-phosphoribosylamino)uracil + Ammonium in the cytosol. Diaminohydroxyphosphoribosylaminopyrimidine deaminase, encoded by WP_018590404.1.
Subsystem: Riboflavin metabolism

- Formate + Nicotinamide adenine dinucleotide -> CO2 + Nicotinamide adenine dinucleotide - reduced in the cytosol. Formate dehydrogenase (EC 1.2.1.2), encoded by WP_018590628.1 and WP_018591884.1.
Subsystem: Methane metabolism

- O2 + Taurine + Flavin mononucleotide reduced -> FMN + H+ + H2O + Sulfite + Aminoacetaldehyde in the cytosol. FMN dependent monooxygenase  taurine, no gene assigned.
Subsystem: Phosphate and sulfur

- FMN + H+ + Nicotinamide adenine dinucleotide phosphate - reduced -> Nicotinamide adenine dinucleotide phosphate + Flavin mononucleotide reduced in the cytosol. FMN reductase  NADPH dependent, encoded by WP_018592718.1.
Subsystem: Membrane bioenergetics

- 5,6,7,8-Tetrahydrofolate + S Aminomethyldihydrolipoylprotein -> 5,10-Methylenetetrahydrofolate + Ammonium + Dihydrolipolprotein in the cytosol. Glycine cleavage complex (EC 2.1.2.10), no gene assigned.
Subsystem: One carbon pool by folate

- 3 H2O + Beta-1,3/1,4-glucan (Barley, n=4, Glc beta1->3,4 Glc) -> 4 D-Glucose in the cytosol. Glucan hydrolysis by beta-1,4- and beta-1,3 glucosidase, encoded by WP_018592272.1.
- 5 H2O + Beta-1,3/1,4-glucan (Barley, n=6, Glc beta1->3,4 Glc) -> 6 D-Glucose in the cytosol. Glucan hydrolysis by beta-1,4- and beta-1,3 glucosidase, encoded by WP_018592272.1.
Subsystem: Glucan Metabolism

- 4-Aminobutanoate [cytosol] + L-Glutamate [extracellular space] <-> L-Glutamate [cytosol] + 4-Aminobutanoate [extracellular space]. 4-aminobutyrate/glutamate antiport, encoded by WP_018591847.1.
Subsystem: Putative Transporters

- ATP + (R)-Glycerate -> 3-Phospho-D-glycerate + ADP + H+ in the cytosol. Glycerate kinase (EC 2.7.1.31), no gene assigned.
Subsystem: Glyoxylate Metabolism

- Glycolate + O2 -> Glyoxylate + Hydrogen peroxide in the cytosol. Glycolate oxidase (EC 1.1.3.15), encoded by WP_018592656.1.
Subsystem: Glyoxylate and dicarboxylate metabolism

- 2 Reduced glutathione + Hydrogen peroxide -> Oxidized glutathione + 2 H2O in the cytosol. Glutathione peridoxase (EC 1.11.1.9), encoded by WP_027626982.1.
Subsystem: Glutathione metabolism

- 2 H+ + Nicotinamide adenine dinucleotide - reduced + Hydroxylamine -> H2O + Nicotinamide adenine dinucleotide + Ammonium in the cytosol. Hydroxylamine reductase (EC 1.7.99.1), encoded by WP_018591854.1 or WP_018592709.1.
Subsystem: Nitrite metabolism

- Isocitrate + Nicotinamide adenine dinucleotide <-> 2-Oxoglutarate + CO2 + Nicotinamide adenine dinucleotide - reduced in the cytosol. Isocitrate dehydrogenase (NAD) (EC 1.1.1.41), encoded by WP_018591017.1.
Subsystem: Citrate cycle (TCA cycle)

- H2O + Laminaribiose -> 2 D-Glucose in the cytosol. Laminaribiase, encoded by WP_018592272.1.
Subsystem: Laminarine Metabolism

- H+ + Nicotinamide adenine dinucleotide phosphate - reduced + 0.5 O2 -> H2O + Nicotinamide adenine dinucleotide phosphate in the cytosol. Mehler reaction (EC 1.6.3.2), encoded by WP_018591862.1.
Subsystem: Photosynthesis

- H+ + Nicotinate + 5-Phospho-alpha-D-ribose 1-diphosphate -> Nicotinate D-ribonucleotide + Diphosphate in the cytosol. NAPRTase (EC 2.4.2.11), encoded by WP_018591993.1.
Subsystem: Nicotinate and nicotinamide metabolism

- ATP + H2O -> ADP + H+ + Phosphate in the cytosol. Nucleoside-triphosphatase (ATP) (EC 3.6.4.9), encoded by WP_018589795.1 or WP_018590824.1 or WP_018591476.1 or WP_018592039.1.
- ATP + H2O -> ADP + H+ + Phosphate in the cytosol. ATP maintenance requirement (EC 3.6.1.15, 3.6.1.3, 3.6.1.5), spontaneous (no gene).
Subsystem: Biomass and maintenance functions

- 5 H+ + Nitrite + 2 Ferredoxin (reduced form 4:2) -> H2O + 2 Ferredoxin (oxidized form 4:2) + Hydroxylamine in the cytosol. Nitrite Reductase (hydroxylamine forming), encoded by WP_018592720.1 and WP_018592721.1 and WP_018592722.1.
Subsystem: Nitrate Reduction Pathway

- H+ + Oxalate -> CO2 + Formate in the cytosol. Oxalate decarboxylase (EC 4.1.1.2), encoded by WP_018589404.1.
Subsystem: Photorespiration/Glyoxylate Degredation

- ATP + Bicarbonate + Pyruvate -> ADP + H+ + Oxaloacetate + Phosphate in the cytosol. Pyruvate carboxylase (EC 6.4.1.1), encoded by WP_018590454.1.
- Nicotinamide adenine dinucleotide + Dihydrolipoamide -> H+ + Nicotinamide adenine dinucleotide - reduced + Lipoamide in the cytosol. Pyruvate dehydrogenase (dihydrolipoamide dehydrogenase) reversible (EC 1.8.1.4), encoded by WP_018592349.1.
Subsystem: TCA cycle

- H+ + Pyruvate + Lipoamide -> CO2 + S-Acetyldihydrolipoamide in the cytosol. Pyruvate dehydrogenase (lipoamide) (EC 1.2.4.1), encoded by WP_018592349.1.
- Coenzyme A + S-Acetyldihydrolipoamide <-> Acetyl-CoA + Dihydrolipoamide in the cytosol. Pyruvate dehydrogenase (dihydrolipoamide) reversible (EC 2.3.1.12), no gene assigned.
Subsystem: Gluconeogenesis

- ATP + Bicarbonate + Propanoyl-CoA -> ADP + H+ + (S)-Methylmalonyl-CoA + Phosphate in the cytosol. Propionyl-CoA carboxylase (EC 6.4.1.3), encoded by WP_018592364.1 and WP_018592366.1.
Subsystem: Propanoate metabolism

- Hydrogen peroxide + Methanol -> Formaldehyde + 2 H2O in the cytosol. Peroxidase (multiple substrates) (EC 1.11.1.7), encoded by WP_018591272.1.
Subsystem: Redox Metabolism

- H2O + Raffinose -> D-Fructose + Melibiose in the cytosol. Raffinose hydrolyzing enzyme (EC 3.2.1.26), encoded by WP_018591910.1.
Subsystem: Raffinose Metabolism

- H+ [extracellular space] + D-Sorbitol [extracellular space] -> H+ [cytosol] + D-Sorbitol [cytosol]. D sorbitol transport in via proton symport, no gene assigned.
Subsystem: Secondary transporters

- ATP [cytosol] + H2O [cytosol] + Sucrose [extracellular space] -> ADP [cytosol] + H+ [cytosol] + Phosphate [cytosol] + Sucrose [cytosol]. Sucrose transport in via ABC transport, no gene assigned.
Subsystem: SUC transport

- Hydrogen peroxide + Reduced thioredoxin -> 2 H2O + Oxidized thioredoxin in the cytosol. Hydrogen peroxide reductase (thioredoxin) (EC 1.11.1.16), encoded by (WP_018591102.1 and WP_018592287.1) or (WP_018591102.1 and WP_018592392.1) or (WP_018592255.1 and WP_018592392.1) or (WP_018592392.1 and WP_027626980.1).
Subsystem: Cofactor and Prosthetic Group Metabolism

- L-Allo-threonine -> Acetaldehyde + Glycine in the cytosol. L-allo-Threonine Aldolase (EC 4.1.2.5), encoded by WP_018589921.1.
- L-Threonine -> Acetaldehyde + Glycine in the cytosol. Threonine aldolase (EC 4.1.2.5), encoded by WP_018589921.1 or WP_018590874.1.
Subsystem: Glycine, serine, alanine, and threonine metabolism

- H2O + UDP-N-acetyl-D-glucosamine -> N-Acetyl-D-mannosamine + H+ + UDP in the cytosol. UDP-N-acetyl-D-glucosamine 2-epimerase (Hydrolysis) (EC 5.1.3.7), encoded by WP_018592393.1.
Subsystem: Aminosugar metabolism

- 2 H2O + Xylotriose <-> 3 D-Xylose in the cytosol. Exo-xylosidase, encoded by WP_018592272.1.
- H2O + Xylobiose <-> 2 D-Xylose in the cytosol. Exo-xylosidase, encoded by WP_018592272.1.
Subsystem: Xylan Metabolism